One subsystem of iHN637_Fructose (FrekMown/chemocobra), a genome-scale metabolic model of an organism or community that the file does not name: 5 reactions and 13 genes.
The model file names no subsystems; reactions are grouped by the subsystem or pathway that their identifiers have in BiGG, VMH, KEGG or MetaCyc, so a group may be only a fragment of its pathway.

reaction | equation | compartment | EC | gene rule | PMID
Phosphoglycerate dehydrogenase | 3-Phospho-D-glycerate + NAD+ -> 3-Phosphohydroxypyruvate + H+ + NADH | cytosol | 1.1.1.95 | CLJU_RS16155 or CLJU_RS00470 or CLJU_RS01885 or CLJU_RS05680 or CLJU_RS05700 or CLJU_RS15095 | -
Phosphoserine transaminase | 3-Phosphohydroxypyruvate + L-Glutamate -> 2-Oxoglutarate + O-Phospho-L-serine | cytosol | 2.6.1.52 | CLJU_RS00465 | -
Phosphoserine phosphatase (L-serine) | H2O + O-Phospho-L-serine -> Phosphate + L-Serine | cytosol | 3.1.3.3 | CLJU_RS04615 or CLJU_RS10625 | -
Glycine hydroxymethyltransferase, reversible | L-Serine + 5,6,7,8-Tetrahydrofolate <-> Glycine + H2O + 5,10-Methylenetetrahydrofolate | cytosol | 2.1.2.1 | CLJU_RS05640 | -
L-serine deaminase | L-Serine -> Ammonium + Pyruvate | cytosol | 4.3.1.15, 4.3.1.17, 4.3.1.19 | CLJU_RS07395 or (CLJU_RS16390 and CLJU_RS16395) | -

Genes: CLJU_RS05640, CLJU_RS16155, CLJU_RS00470, CLJU_RS01885, CLJU_RS05680, CLJU_RS05700, CLJU_RS15095, CLJU_RS00465, CLJU_RS04615, CLJU_RS10625, CLJU_RS07395, CLJU_RS16390, CLJU_RS16395

Subsystem: Glycine and Serine Metabolism